Cardiolipin Biosynthesis CL(i-14:0/i-15:0/i-19:0/22:0) (PW539024)

Organism: Mus musculus
Category: Metabolic
Propagated by homology from PW450461

Description
Cardiolipin (CL) is an important component of the inner mitochondrial membrane where it constitutes about 20% of the total lipid composition. It is essential for the optimal function of numerous enzymes that are involved in mitochondrial energy metabolism (Wikipedia). Cardiolipin biosynthesis occurs mainly in the mitochondria, but there also exists an alternative synthesis route for CDP-diacylglycerol that takes place in the endoplasmic reticulum. This second route may supplement this pathway. All membrane-localized enzymes are coloured dark green in the image. First, dihydroxyacetone phosphate (or glycerone phosphate) from glycolysis is used by the cytosolic enzyme glycerol-3-phosphate dehydrogenase [NAD(+)] to synthesize sn-glycerol 3-phosphate. Second, the mitochondrial outer membrane enzyme glycerol-3-phosphate acyltransferase esterifies an acyl-group to the sn-1 position of sn-glycerol 3-phosphate to form 1-acyl-sn-glycerol 3-phosphate (lysophosphatidic acid or LPA). Third, the enzyme 1-acyl-sn-glycerol-3-phosphate acyltransferase converts LPA into phosphatidic acid (PA or 1,2-diacyl-sn-glycerol 3-phosphate) by esterifying an acyl-group to the sn-2 position of the glycerol backbone. PA is then transferred to the inner mitochondrial membrane to continue cardiolipin synthesis. Fourth, magnesium-dependent phosphatidate cytidylyltransferase catalyzes the conversion of PA into CDP-diacylglycerol. Fifth, CDP-diacylglycerol--glycerol-3-phosphate 3-phosphatidyltransferase synthesizes phosphatidylglycerophosphate (PGP). Sixth, phosphatidylglycerophosphatase and protein-tyrosine phosphatase dephosphorylates PGP to form phosphatidylglycerol (PG). Last, cardiolipin synthase catalyzes the synthesis of cardiolipin by transferring a phosphatidyl group from a second CDP-diacylglycerol to PG. It requires a divalent metal cation cofactor.

Proteins
Glycerol-3-phosphate dehydrogenase [NAD(+)], cytoplasmic (Gpd1, P13707); Glycerol-3-phosphate dehydrogenase [NAD(+)], cytoplasmic (Gpd1, Q5DTS5); 1-Acyl-sn-glycerol-3-phosphate acyltransferase epsilon (Agpat5, Q9D1E8); 1-acyl-sn-glycerol-3-phosphate acyltransferase epsilon (Agpat5, Q8CGN6); Phosphatidate cytidylyltransferase 2 (Cds2, Q99L43); Phosphatidate cytidylyltransferase 2 (Cds2, Q6NSU1); CDP-diacylglycerol--glycerol-3-phosphate 3-phosphatidyltransferase, mitochondrial (Pgs1, Q8BHF7); CDP-diacylglycerol--glycerol-3-phosphate 3-phosphatidyltransferase, mitochondrial (Pgs1, Q8R4R7); Phosphatidylglycerophosphatase and protein-tyrosine phosphatase 1 (Ptpmt1, Q66GT5); Phosphatidylglycerophosphatase and protein-tyrosine phosphatase 1 (Ptpmt1, Q9D622); Glycerol-3-phosphate acyltransferase; Cardiolipin synthase

Genes in the diagram
Gpam, Crls1

Metabolites
CDP-DG(i-14:0/i-15:0); Coenzyme A; Cytidine monophosphate; Cytidine triphosphate; Dihydroxyacetone phosphate; Glycerol 3-phosphate; Hydrogen Ion; Isopentadecanoyl-CoA; Isotetradecanoyl-CoA; LysoPA(i-14:0/0:0); NAD; NADH; PA(i-14:0/i-15:0); PG(16:0/16:0); PGP(i-14:0/i-15:0); Phosphate; Pyrophosphate; Water

Reactions among these elements
1. Dihydroxyacetone phosphate + NADH => Glycerol 3-phosphate + NAD; catalyst: Glycerol-3-phosphate dehydrogenase [NAD(+)], cytoplasmic (Gpd1)
2. Isotetradecanoyl-CoA + Glycerol 3-phosphate => Coenzyme A + LysoPA(i-14:0/0:0); catalyst: Glycerol-3-phosphate acyltransferase
3. LysoPA(i-14:0/0:0) + Isopentadecanoyl-CoA => PA(i-14:0/i-15:0) + Coenzyme A; catalyst: 1-Acyl-sn-glycerol-3-phosphate acyltransferase epsilon
4. Cytidine triphosphate + PA(i-14:0/i-15:0) => Pyrophosphate + CDP-DG(i-14:0/i-15:0); catalyst: Phosphatidate cytidylyltransferase 2
5. CDP-DG(i-14:0/i-15:0) + Glycerol 3-phosphate => PGP(i-14:0/i-15:0) + Cytidine monophosphate; catalyst: CDP-diacylglycerol--glycerol-3-phosphate 3-phosphatidyltransferase, mitochondrial